2-oxoglutarate decarboxylation to succinyl-CoA in an organism or community that the file does not name
Subsystem of GCA_001729785.1 (dienerlab/2026_strain_course), a genome-scale metabolic model of an organism or community that the file does not name. It holds 13 reactions and 8 genes.

1. pyruvate:NAD+ 2-oxidoreductase (CoA-acetylating), EC 1.2.1.104
   Pyruvate + NAD + CoA → CO2 + NADH + Acetyl-CoA  (cytosol)
   Genes: CP017183_1_728
   KEGG R00209; MetaNetX MNXR102425

2. glycine synthase, EC 1.4.4.2
   NAD + Glycine + Tetrahydrofolate → CO2 + NH3 + NADH + 5-10-Methylenetetrahydrofolate  (cytosol)
   Genes: CP017183_1_3546 or CP017183_1_3536
   KEGG R01221; MetaNetX MNXR100330

3. Dihydrolipoamide:NAD+ oxidoreductase, EC 1.8.1.4
   NAD + Dihydrolipoamide ⇌ H+ + NADH + Lipoamide  (cytosol)
   Genes: CP017183_1_4083 or CP017183_1_4176 or CP017183_1_730
   KEGG R01698; MetaNetX MNXR100066

4. 2-oxoglutarate:[dihydrolipoyllysine-residue succinyltransferase]-lipoyllysine 2-oxidoreductase (decarboxylating, acceptor-succinylating), EC 1.2.4.2
   H+ + 2-Oxoglutarate + Lipoamide → CO2 + S-Succinyldihydrolipoamide  (cytosol)
   Genes: CP017183_1_1238

5. succinyl-CoA:enzyme N6-(dihydrolipoyl)lysine S-succinyltransferase, EC 2.3.1.61
   Succinyl-CoA + Dihydrolipoamide ⇌ CoA + S-Succinyldihydrolipoamide  (cytosol)
   Genes: CP017183_1_1239

6. 3-Carboxy-1-hydroxypropyl-ThPP:lipoamde, EC 1.2.4.2
   3-Carboxy-1-hydroxypropyl-ThPP + Lipoamide ⇌ TPP + S-Succinyldihydrolipoamide  (cytosol)
   Genes: CP017183_1_1238

7. 2-Oxoglutarate:Thiamin diphosphate 2-oxidoreductase(decarboxylating, EC 1.2.4.2
   H+ + TPP + 2-Oxoglutarate → CO2 + 3-Carboxy-1-hydroxypropyl-ThPP  (cytosol)
   Genes: CP017183_1_1238
   KEGG R00621; MetaNetX MNXR105310

8. 2-Oxoadipate:lipoamde 2-oxidoreductase(decarboxylating and, EC 1.2.4.2
   H+ + Lipoamide + 2-Oxoadipate → CO2 + S-Glutaryldihydrolipoamide  (cytosol)
   Genes: CP017183_1_1238

9. Glutaryl-CoA:dihydrolipoamide S-succinyltransferase, EC 2.3.1.61
   Dihydrolipoamide + Glutaryl-CoA ⇌ H+ + CoA + S-Glutaryldihydrolipoamide  (cytosol)
   Genes: CP017183_1_1239

10. 2-oxoadipate dehydrogenase complex, EC 1.2.4.2
   H+ + NAD + CoA + 2-Oxoadipate → CO2 + NADH + Glutaryl-CoA  (cytosol)
   Genes: CP017183_1_1238 or CP017183_1_1239 or CP017183_1_4083 or CP017183_1_4176 or CP017183_1_730
   KEGG R01933; MetaNetX MNXR94818

11. dihydrolipoylprotein:NAD+ oxidoreductase, EC 1.8.1.4
   NAD + Dihydrolipolprotein ⇌ H+ + NADH + Lipoylprotein  (cytosol)
   Genes: CP017183_1_4083 or CP017183_1_4176 or CP017183_1_730
   KEGG R03815; MetaNetX MNXR100069

12. 2-Oxoglutarate dehydrogenase complex, EC 1.2.4.2
   NAD + 2-Oxoglutarate + CoA → CO2 + NADH + Succinyl-CoA  (cytosol)
   Genes: CP017183_1_1238 or CP017183_1_1239 or CP017183_1_4083 or CP017183_1_4176 or CP017183_1_730
   KEGG R08549; MetaNetX MNXR95655

13. enzyme N6-(dihydrolipoyl)lysine:NAD+ oxidoreductase, EC 1.8.1.4
   NAD + Dihydrolipoamide-E ⇌ H+ + NADH + Enzyme N6-(lipoyl)lysine  (cytosol)
   Genes: CP017183_1_4083 or CP017183_1_4176 or CP017183_1_730

Genes: CP017183_1_728, CP017183_1_1238, CP017183_1_3546, CP017183_1_3536, CP017183_1_4083, CP017183_1_4176, CP017183_1_730, CP017183_1_1239